Cardiolipin Biosynthesis CL(i-13:0/i-12:0/i-16:0/a-15:0) (SMP0057066, PW057987)

Organism: Homo sapiens
Category: Disease

Description:
Cardiolipin (CL) is an important component of the inner mitochondrial membrane where it constitutes about 20% of the total lipid composition. It is essential for the optimal function of numerous enzymes that are involved in mitochondrial energy metabolism. (Wikipedia) Cardiolipin biosynthesis occurs mainly in the mitochondria, but there also exists an alternative synthesis route for CDP-diacylglycerol that takes place in the endoplasmic reticulum. This second route may supplement this pathway. All membrane-localized enzymes are coloured dark green in the image. First, dihydroxyacetone phosphate (or glycerone phosphate) from glycolysis is used by the cytosolic enzyme glycerol-3-phosphate dehydrogenase [NAD(+)] to synthesize sn-glycerol 3-phosphate. Second, the mitochondrial outer membrane enzyme glycerol-3-phosphate acyltransferase esterifies an acyl-group to the sn-1 position of sn-glycerol 3-phosphate to form 1-acyl-sn-glycerol 3-phosphate (lysophosphatidic acid or LPA). Third, the enzyme 1-acyl-sn-glycerol-3-phosphate acyltransferase converts LPA into phosphatidic acid (PA or 1,2-diacyl-sn-glycerol 3-phosphate) by esterifying an acyl-group to the sn-2 position of the glycerol backbone. PA is then transferred to the inner mitochondrial membrane to continue cardiolipin synthesis. Fourth, magnesium-dependent phosphatidate cytidylyltransferase catalyzes the conversion of PA into CDP-diacylglycerol. Fifth, CDP-diacylglycerol--glycerol-3-phosphate 3-phosphatidyltransferase synthesizes phosphatidylglycerophosphate (PGP). Sixth, phosphatidylglycerophosphatase and protein-tyrosine phosphatase dephosphorylates PGP to form phosphatidylglycerol (PG). Last, cardiolipin synthase catalyzes the synthesis of cardiolipin by transferring a phosphatidyl group from a second CDP-diacylglycerol to PG. It requires a divalent metal cation cofactor. Newly synthesized cardiolipins undergo remodeling, a process carried out by the enzyme tafazzin. A mutated tafazzin gene disrupts this post-synthetic remodeling and causes Barth syndrome (BTHS), an X-linked human disease (PMID: 16973164). BTHS patients seem to lack acyl specificity and consequently, many potential cardiolipin species can exist (PMID: 16226238).

Reactions and transport:
1. NADH + Dihydroxyacetone phosphate + Hydrogen Ion => NAD + Glycerol 3-phosphate; catalysed by Glycerol-3-phosphate dehydrogenase [NAD(+)], cytoplasmic (GPD1)
2. Isotridecanoyl-CoA + Glycerol 3-phosphate => Coenzyme A + LPA(i-13:0/0:0); catalysed by Glycerol-3-phosphate acyltransferase 1, mitochondrial (GPAM)
3. LPA(i-13:0/0:0) + Isododecanoyl-CoA => Coenzyme A + PA(i-13:0/i-12:0); catalysed by 1-acyl-sn-glycerol-3-phosphate acyltransferase epsilon (AGPAT5)
4. Cytidine triphosphate + PA(i-13:0/i-12:0) => CDP-DG(i-13:0/i-12:0) + Pyrophosphate; catalysed by Phosphatidate cytidylyltransferase 2 (CDS2); EC 2.7.7.41
5. CDP-DG(i-13:0/i-12:0) + Glycerol 3-phosphate => Cytidine monophosphate + PGP(i-13:0/i-12:0); catalysed by CDP-diacylglycerol--glycerol-3-phosphate 3-phosphatidyltransferase, mitochondrial (PGS1); EC 2.7.8.5
6. Water + PGP(i-13:0/i-12:0) => PG(i-13:0/i-12:0) + Phosphate; catalysed by Phosphatidylglycerophosphatase and protein-tyrosine phosphatase 1 (PTPMT1)
7. PG(i-13:0/i-12:0) + CDP-DG(i-16:0/a-15:0) => Cytidine monophosphate + CL(i-13:0/i-12:0/i-16:0/a-15:0); catalysed by Cardiolipin synthase (CRLS1)

Linked pathways:
Glycolysis via Dihydroxyacetone phosphate

Proteins:
Phosphatidate cytidylyltransferase 2 (CDS2, O95674); Cardiolipin synthase (CRLS1, Q9UJA2); CDP-diacylglycerol--glycerol-3-phosphate 3-phosphatidyltransferase, mitochondrial (PGS1, Q32NB8); Glycerol-3-phosphate acyltransferase 1, mitochondrial (GPAM, Q9HCL2); Glycerol-3-phosphate dehydrogenase [NAD(+)], cytoplasmic (GPD1, P21695); Phosphatidylglycerophosphatase and protein-tyrosine phosphatase 1 (PTPMT1, Q8WUK0); 1-acyl-sn-glycerol-3-phosphate acyltransferase epsilon (AGPAT5, Q9NUQ2)

Metabolites:
CDP-DG(i-13:0/i-12:0); CDP-DG(i-16:0/a-15:0); CL(i-13:0/i-12:0/i-16:0/a-15:0); Coenzyme A; Cytidine monophosphate; Cytidine triphosphate; Dihydroxyacetone phosphate; Glycerol 3-phosphate; Hydrogen Ion; Isododecanoyl-CoA; Isotridecanoyl-CoA; LPA(i-13:0/0:0); NAD; NADH; PA(i-13:0/i-12:0); PG(i-13:0/i-12:0); PGP(i-13:0/i-12:0); Phosphate; Pyrophosphate; Water

References:
PMID 16678169, PMID 21173190, PMID 22409430, PMID 18238778, PMID 16460752, PMID 24549054, PMID 7772607, PMID 14702039, PMID 17974005